A KEGG organism pathway
Organism: Francisella tularensis subsp. tularensis SCHU S4 NR-28534 (Prokaryotes > Bacteria > other Gammaproteobacteria > Francisella)
The steps and any description are KEGG's general ones. This genome's genes are matched to them by orthology.

[Reactions]
  1D-myo-Inositol 3-phosphate => myo-Inositol. 1D-myo-Inositol 3-phosphate + H2O <=> myo-Inositol + Orthophosphate (R01187, EC 3.1.3.25). Catalysed by myo-inositol-1(or 4)-monophosphatase: RO31_1617.
  1-Phosphatidyl-D-myo-inositol => Inositol 1-phosphate. 1-Phosphatidyl-D-myo-inositol + H2O <=> Inositol 1-phosphate + 1,2-Diacyl-sn-glycerol (R03332, EC 3.1.4.3). Catalysed by phospholipase C: RO31_0255.
  Inositol 1-phosphate => myo-Inositol. Inositol 1-phosphate + H2O <=> myo-Inositol + Orthophosphate (R01185, EC 3.1.3.25). Catalysed by myo-inositol-1(or 4)-monophosphatase: RO31_1617.
  Glycerone phosphate => D-Glyceraldehyde 3-phosphate. D-Glyceraldehyde 3-phosphate <=> Glycerone phosphate (R01015, EC 5.3.1.1). Catalysed by triosephosphate isomerase (TIM): tpiA (RO31_0085).
  myo-Inositol 4-phosphate => myo-Inositol. myo-Inositol 4-phosphate + H2O <=> myo-Inositol + Orthophosphate (R01186, EC 3.1.3.25). Catalysed by myo-inositol-1(or 4)-monophosphatase: RO31_1617.

Name of this pathway: Inositol phosphate metabolism - Francisella tularensis subsp. tularensis SCHU S4 NR-28534
KEGG pathway ftq00562
Class: Metabolism > Carbohydrate metabolism
